One subsystem of BH (cumbof/muODE), a genome-scale metabolic model of an organism or community that the file does not name: 7 reactions and 7 genes.

1. ATP phosphohydrolase (protein-secreting), EC 7.1.2.2
   H2O + ATP => Phosphate + H+ + ADP  (cytosol)
   Genes: CP136423_1_254 or CP136423_1_318 or CP136423_1_1830 or CP136423_1_212 or CP136423_1_424
   KEGG R00086; MetaNetX MNXR96131

2. UDP-N-acetyl-D-glucosamine 2-epimerase, EC 5.1.3.14
   H2O + UDP-N-acetylglucosamine => UDP + N-Acetyl-D-mannosamine  (cytosol)
   KEGG R00414; MetaNetX MNXR105025

3. UDP-N-acetyl-D-glucosamine 2-epimerase, EC 5.1.3.14
   UDP-N-acetylglucosamine <=> UDP-N-acetyl-D-mannosamine  (cytosol)
   Genes: CP136423_1_1172
   MetaNetX MNXR105024

4. N-acetyl-D-mannosamine N-acetylmannosaminohydrolase, EC 5.1.3.14
   H2O + UDP-N-acetyl-D-mannosamine => UDP + N-Acetyl-D-mannosamine  (cytosol)
   Genes: CP136423_1_1172
   MetaNetX MNXR107680

5. Teichoic acid (unsubstituted) export, EC 7.5.2.4
   Prenol-45n teichoic acid + Peptidoglycan polymer (n-1 subunits) <=> H+ + Undecaprenylphosphate + glycerol teichoic acid (n=45), linked, unsubstituted  (cytosol)
   Genes: CP136423_1_2779

6. Teichoic acid (glucose substituted) export, EC 7.5.2.4
   Peptidoglycan polymer (n-1 subunits) + Prenol-45n teichoic acid-glucose substituted <=> H+ + Undecaprenylphosphate + glycerol teichoic acid (n=45), linked, glucose substituted  (cytosol)
   Genes: CP136423_1_2779

7. Teichoic acid (D-alanine substituted) export, EC 7.5.2.4
   Peptidoglycan polymer (n-1 subunits) + Prenol-45n teichoic acid-alanine substituted <=> H+ + Undecaprenylphosphate + glycerol teichoic acid (n=45), linked, D-ala substituted  (cytosol)
   Genes: CP136423_1_2779

Genes: CP136423_1_254, CP136423_1_318, CP136423_1_1830, CP136423_1_212, CP136423_1_424, CP136423_1_1172, CP136423_1_2779

Subsystem: poly(3-O-beta-D-glucopyranosyl-N-acetylgalactosamine 1-phosphate) wall teichoic acid biosynthesis